model_synecho (BioSystemsUM/biomeneco): Pyrimidine metabolism
Organism: an organism or community that the file does not name
32 reactions and 22 genes.

reaction | equation | compartment | EC | gene rule | PMID
R02102__cytop: dUMP + H2O => Deoxyuridine + Orthophosphate | dUMP + H2O → Deoxyuridine + Orthophosphate | cytoplasmic | 3.1.3.89, 3.1.3.5 | WP_010874308.1 or WP_010872110.1 | -
R02485__cytop: Deoxycytidine + H2O <=> Deoxyuridine + Ammonia | H2O + Deoxycytidine + H+ ⇌ Deoxyuridine + Ammonia | cytoplasmic | 3.5.4.5 | WP_011153853.1 or WP_011153644.1 | -
R09981__cytop: (Z)-3-Ureidoacrylate peracid + NADH + H+ => Ureidoacrylate + NAD+ + H2O | (Z)-3-Ureidoacrylate peracid + NADH + H+ → NAD+ + H2O + Ureidoacrylate | cytoplasmic | - | - | -
R06613__cytop: 5,10-Methylenetetrahydrofolate + dUMP + NADPH + H+ <=> Tetrahydrofolate + dTMP + NADP+ | 5,10-Methylenetetrahydrofolate + dUMP + NADPH + H+ ⇌ dTMP + Tetrahydrofolate + NADP+ | cytoplasmic | 2.1.1.148 | WP_010871702.1 | -
R01569__cytop: dTMP + H2O => Thymidine + Orthophosphate | dTMP + H2O → Thymidine + Orthophosphate | cytoplasmic | 3.1.3.89, 3.1.3.5, 3.1.3.35 | WP_010874308.1 or WP_010872110.1 | -
R11323__cytop: dTTP + H2O <=> dTMP + Diphosphate | dTTP + H2O ⇌ dTMP + Diphosphate + H+ | cytoplasmic | 3.6.1.9 | WP_010873046.1 | -
R02094__cytop: ATP + dTMP <=> ADP + dTDP | dTMP + ATP ⇌ ADP + dTDP | cytoplasmic | 2.7.4.12, 2.7.4.9 | WP_020862197.1 | -
R02093__cytop: ATP + dTDP <=> ADP + dTTP | ATP + dTDP ⇌ dTTP + ADP | cytoplasmic | 2.7.4.6 | WP_010873220.1 | -
R00139__cytop: 2'-Deoxy-5-hydroxymethylcytidine-5'-diphosphate + ATP <=> 2'-Deoxy-5-hydroxymethylcytidine-5'-triphosphate + ADP | 2'-Deoxy-5-hydroxymethylcytidine-5'-diphosphate + ATP ⇌ ADP + 2'-Deoxy-5-hydroxymethylcytidine-5'-triphosphate | cytoplasmic | 2.7.4.6 | WP_010873220.1 | -
R00156__cytop: ATP + UDP <=> ADP + UTP | UDP + ATP ⇌ ADP + UTP | cytoplasmic | 2.7.4.6 | WP_010873220.1 | -
R00573__cytop: ATP + H2O + L-Glutamine + UTP => Orthophosphate + ADP + L-Glutamate + CTP + 2 H+ | L-Glutamine + UTP + ATP + H2O → CTP + ADP + Orthophosphate + L-Glutamate + 2 H+ | cytoplasmic | 6.3.4.2 | WP_010872921.1 | -
R00570__cytop: ATP + CDP <=> ADP + CTP | ATP + CDP ⇌ CTP + ADP | cytoplasmic | 2.7.4.6 | WP_010873220.1 | -
R00515__cytop: CTP + H2O => CMP + Diphosphate | CTP + H2O → Diphosphate + CMP + H+ | cytoplasmic | 3.6.1.65, 3.6.1.9 | WP_010873046.1 | -
R00662__cytop: UTP + H2O => UMP + Diphosphate | UTP + H2O → Diphosphate + UMP + H+ | cytoplasmic | 3.6.1.9 | WP_010873046.1 | -
R00158__cytop: ATP + UMP <=> ADP + UDP | ATP + UMP ⇌ UDP + ADP | cytoplasmic | 2.7.4.22, 2.7.4.14, 2.7.4.4 | WP_010873181.1 | -
R00963__cytop: UMP + H2O => Uridine + Orthophosphate | UMP + H2O → Uridine + Orthophosphate | cytoplasmic | 3.1.3.5 | WP_010872110.1 or WP_010874308.1 | -
R01878__cytop: Cytidine + H2O <=> Uridine + Ammonia | Cytidine + H2O + H+ ⇌ Uridine + Ammonia | cytoplasmic | 3.5.4.5 | WP_011153853.1 or WP_011153644.1 | -
R00966__cytop: Uracil + 5-Phospho-alpha-D-ribose 1-diphosphate => UMP + Diphosphate | Diphosphate + UMP → Uracil + 5-Phospho-alpha-D-ribose 1-diphosphate | cytoplasmic | 2.4.2.9 | WP_010871398.1 | -
R01870__cytop: Orotidine 5'-phosphate + Diphosphate <=> Orotate + 5-Phospho-alpha-D-ribose 1-diphosphate | Diphosphate + Orotidine 5'-phosphate ⇌ Orotate + 5-Phospho-alpha-D-ribose 1-diphosphate | cytoplasmic | 2.4.2.10 | WP_010873305.1 | -
R00571__cytop: ATP + Ammonia + UTP => Orthophosphate + ADP + CTP + 2 H+ | UTP + Ammonia + ATP → CTP + ADP + Orthophosphate + 2 H+ | cytoplasmic | 6.3.4.2 | WP_010872921.1 | -
R00575__cytop: 2 ATP + H2O + HCO3- + L-Glutamine => Orthophosphate + 2 ADP + L-Glutamate + 2 H+ + Carbamoyl phosphate | L-Glutamine + 2 ATP + H2O + HCO3- → 2 ADP + Orthophosphate + L-Glutamate + Carbamoyl phosphate + 2 H+ | cytoplasmic | 6.3.5.5 | WP_010874177.1 or WP_010873630.1 or WP_010871540.1 | -
R01397__cytop: Carbamoyl phosphate + L-Aspartate => Orthophosphate + N-Carbamoyl-L-aspartate | L-Aspartate + Carbamoyl phosphate → N-Carbamoyl-L-aspartate + Orthophosphate + H+ | cytoplasmic | 2.1.3.2 | WP_010872874.1 | -
R01993__cytop: (S)-Dihydroorotate + H2O <=> N-Carbamoyl-L-aspartate | H2O + (S)-Dihydroorotate ⇌ N-Carbamoyl-L-aspartate + H+ | cytoplasmic | 3.5.2.3 | WP_010873162.1 or WP_010871580.1 | -
R00965__cytop: Orotidine 5'-phosphate => UMP + CO2 | Orotidine 5'-phosphate + H+ → CO2 + UMP | cytoplasmic | 4.1.1.23 | WP_010872442.1 | -
R02326__cytop: ATP + dCDP <=> ADP + dCTP | ATP + dCDP ⇌ dCTP + ADP | cytoplasmic | 2.7.4.6 | WP_010873220.1 | -
R02325__cytop: dCTP + H2O <=> dUTP + Ammonia | dCTP + H2O + H+ ⇌ dUTP + Ammonia | cytoplasmic | 3.5.4.13 | WP_010872774.1 | -
R02331__cytop: ATP + dUDP <=> ADP + dUTP | dUDP + ATP ⇌ dUTP + ADP | cytoplasmic | 2.7.4.6 | WP_010873220.1 | -
R02098__cytop: ATP + dUMP <=> ADP + dUDP | dUMP + ATP ⇌ dUDP + ADP | cytoplasmic | 2.7.4.4, 2.7.4.9 | WP_020862197.1 | -
R02018__cytop: dUDP + Thioredoxin disulfide + H2O => Thioredoxin + UDP | dUDP + Thioredoxin disulfide + H2O → UDP + Thioredoxin | cytoplasmic | 1.17.4.1 | WP_010874332.1 or WP_010872954.1 | -
R00511__cytop: CMP + H2O => Cytidine + Orthophosphate | H2O + CMP → Cytidine + Orthophosphate | cytoplasmic | 3.1.3.91, 3.1.3.5 | WP_010872110.1 or WP_010874308.1 | -
R02024__cytop: dCDP + Thioredoxin disulfide + H2O => Thioredoxin + CDP | Thioredoxin disulfide + H2O + dCDP → Thioredoxin + CDP | cytoplasmic | 1.17.4.1 | WP_010874332.1 or WP_010872954.1 | -
R01664__cytop: dCMP + H2O => Deoxycytidine + Orthophosphate | dCMP + H2O → Orthophosphate + Deoxycytidine | cytoplasmic | 3.1.3.89, 3.1.3.5 | WP_010872110.1 or WP_010874308.1 | -

Genes: WP_010874308.1, WP_010872110.1, WP_010873181.1, WP_010873220.1, WP_010872921.1, WP_010871702.1, WP_010871398.1, WP_010874177.1, WP_010873630.1, WP_010871540.1, WP_010872442.1, WP_010873162.1, WP_010871580.1, WP_020862197.1, WP_010873046.1, WP_010874332.1, WP_010872954.1, WP_010873305.1, WP_010872774.1, WP_011153853.1, WP_011153644.1, WP_010872874.1